One subsystem of Burkholderia.gladioli_5_model (LanCong07/maize), a genome-scale metabolic model of Burkholderia gladioli: 31 reactions and 8 genes.
The model file names no subsystems; reactions are grouped by the subsystem or pathway that their identifiers have in BiGG, VMH, KEGG or MetaCyc, so a group may be only a fragment of its pathway.

1. Adenylate kinase, EC 2.7.4.3
   AMP + ATP <=> 2 ADP  (cytosol)
   Rhea 12973, 12974; KEGG R00127; MetaNetX MNXR95450

2. Ap4A synthetase, EC 2.7.7
   2 ATP + H+ => P1,P4-Bis(5'-adenosyl) tetraphosphate + Diphosphate  (cytosol)
   Genes: bin1_SPAdes_re_assembly_contigs_fa_65
   Rhea 34935, 34936; MetaNetX MNXR95858

3. Ap4A hydrolase, EC 3.6.1.41
   P1,P4-Bis(5'-adenosyl) tetraphosphate + H2O => 2 ADP + 2 H+  (cytosol)
   Rhea 24252, 24253; KEGG R00125; MetaNetX MNXR95856

4. Cytidylate kinase (CMP), EC 2.7.4.14, 2.7.4.25
   ATP + CMP <=> ADP + CDP  (cytosol)
   Rhea 11600, 11601; KEGG R00512; MetaNetX MNXR97047

5. Nucleoside-diphosphate kinase (ATP:CDP), EC 2.7.4.6
   ATP + CDP <=> ADP + CTP  (cytosol)
   Rhea 25237, 25238; KEGG R00570; MetaNetX MNXR101936

6. Ribonucleoside triphosphate reductase  CTP, EC 1.17.4.2
   CTP + Reduced thioredoxin => DCTP + H2O + Oxidized thioredoxin  (cytosol)
   KEGG R02022; MetaNetX MNXR104076

7. Nucleoside-diphosphate kinase (ATP:dCDP), EC 2.7.4.6
   ATP + DCDP <=> ADP + DCTP  (cytosol)
   Rhea 27678, 27679; KEGG R02326; MetaNetX MNXR101939

8. Pyruvate kinase(4), EC 2.7.1.40
   CDP + H+ + Phosphoenolpyruvate => CTP + Pyruvate  (cytosol)
   Genes: bin1_SPAdes_re_assembly_contigs_fa_56
   KEGG R00572; MetaNetX MNXR103373

9. Ribonucleoside-diphosphate reductase (CDP), EC 1.17.4.1
   CDP + Reduced thioredoxin => DCDP + H2O + Oxidized thioredoxin  (cytosol)
   Genes: bin1_SPAdes_re_assembly_contigs_fa_5
   KEGG R02024; MetaNetX MNXR104064

10. Diguanylate cyclase
   2 GTP => Cyclic diguanosine monophosphate + 2 Diphosphate  (cytosol)
   Genes: bin1_SPAdes_re_assembly_contigs_fa_117 or bin1_SPAdes_re_assembly_contigs_fa_85
   MetaNetX MNXR97353

11. DTMP kinase, EC 2.7.4.12, 2.7.4.13, 2.7.4.9
   ATP + DTMP <=> ADP + DTDP  (cytosol)
   Rhea 13517, 13518; KEGG R02094; MetaNetX MNXR97804

12. RE2954
   DTDP + H+ + Phosphoenolpyruvate => DTTP + Pyruvate  (cytosol)
   Genes: bin1_SPAdes_re_assembly_contigs_fa_56

13. Hypoxanthine dehydrogenase, EC 1.17.1.4
   H2O + Hypoxanthine + Nicotinamide adenine dinucleotide => H+ + Nicotinamide adenine dinucleotide - reduced + Xanthine  (cytosol)
   Genes: bin1_SPAdes_re_assembly_contigs_fa_70
   Rhea 24670, 24671; KEGG R01768; MetaNetX MNXR100747

14. Xanthine dehydrogenase, EC 1.17.1.4
   H2O + Nicotinamide adenine dinucleotide + Xanthine => H+ + Nicotinamide adenine dinucleotide - reduced + Urate  (cytosol)
   Genes: bin1_SPAdes_re_assembly_contigs_fa_70
   Rhea 16669, 16670; KEGG R02103; MetaNetX MNXR105225

15. Linear diguanylate phosphodiesterase
   5-Phosphoguanylyl(3->5)guanosine + H2O => 2 GMP + H+  (cytosol)
   MetaNetX MNXR101036

16. Guanylate kinase (GMP:ATP), EC 2.7.4.8
   ATP + GMP <=> ADP + GDP  (cytosol)
   Rhea 20780, 20781; KEGG R00332; MetaNetX MNXR100144

17. Nucleoside-diphosphate kinase (ATP:UDP), EC 2.7.4.6
   ATP + UDP <=> ADP + UTP  (cytosol)
   Rhea 25098, 25099; KEGG R00156; MetaNetX MNXR101935

18. Nicotinate-nucleotide adenylyltransferase, EC 2.7.7.1, 2.7.7.18
   ATP + H+ + Nicotinate D-ribonucleotide <=> Deamino-NAD+ + Diphosphate  (cytosol)
   Rhea 22860, 22861; KEGG R03005; MetaNetX MNXR101978

19. Nucleoside-triphosphatase (GTP), EC 3.6.1.15, 3.6.1.5, 3.6.5.1, 3.6.5.2, 3.6.5.3, 3.6.5.4, 3.6.5.5, 3.6.5.6
   GTP + H2O => GDP + H+ + Phosphate  (cytosol)
   Genes: bin1_SPAdes_re_assembly_contigs_fa_79
   Rhea 19669, 19670; KEGG R00335; MetaNetX MNXR102043

20. Nucleoside triphosphate tripolyhydrolase, EC 3.1.5.1
   DGTP + H2O => Deoxyguanosine + Inorganic triphosphate  (cytosol)
   Genes: bin1_SPAdes_re_assembly_contigs_fa_129
   Rhea 15193, 15194; KEGG R01856; MetaNetX MNXR102057

21. Purine-nucleoside phosphorylase (Deoxyguanosine), EC 2.4.2.1, 2.4.2.4
   Deoxyguanosine + Phosphate <=> 2-Deoxy-D-ribose 1-phosphate + Guanine  (cytosol)
   Rhea 27738, 27739; KEGG R01969; MetaNetX MNXR103346

22. Purine-nucleoside phosphorylase (Guanosine), EC 2.4.2.1, 2.4.2.15
   Guanosine + Phosphate <=> Guanine + Alpha-D-Ribose 1-phosphate  (cytosol)
   Rhea 13233, 13234; KEGG R02147; MetaNetX MNXR103345

23. Nucleoside triphosphate tripolyhydrolase
   GTP + H2O => Guanosine + Inorganic triphosphate  (cytosol)
   Genes: bin1_SPAdes_re_assembly_contigs_fa_129
   Rhea 30559, 30560; MetaNetX MNXR102058

24. Pyruvate kinase(2), EC 2.7.1.40
   H+ + Phosphoenolpyruvate + UDP => Pyruvate + UTP  (cytosol)
   Genes: bin1_SPAdes_re_assembly_contigs_fa_56
   KEGG R00659; MetaNetX MNXR103372

25. Pyruvate kinase(3), EC 2.7.1.40
   GDP + H+ + Phosphoenolpyruvate => GTP + Pyruvate  (cytosol)
   Genes: bin1_SPAdes_re_assembly_contigs_fa_56
   Rhea 30295, 30296; KEGG R00430; MetaNetX MNXR100460

26. Ribonucleoside-diphosphate reductase (ADP), EC 1.17.4.1
   ADP + Reduced thioredoxin => DADP + H2O + Oxidized thioredoxin  (cytosol)
   Genes: bin1_SPAdes_re_assembly_contigs_fa_5
   KEGG R02017; MetaNetX MNXR104060

27. Ribonucleoside-diphosphate reductase (GDP), EC 1.17.4.1
   GDP + Reduced thioredoxin => DGDP + H2O + Oxidized thioredoxin  (cytosol)
   Genes: bin1_SPAdes_re_assembly_contigs_fa_5
   KEGG R02019; MetaNetX MNXR104062

28. Ribonucleoside-diphosphate reductase (UDP), EC 1.17.4.1
   Reduced thioredoxin + UDP => DUDP + H2O + Oxidized thioredoxin  (cytosol)
   Genes: bin1_SPAdes_re_assembly_contigs_fa_5
   KEGG R02018; MetaNetX MNXR104066

29. Uridylate kinase (dUMP), EC 2.7.4.13, 2.7.4.4, 2.7.4.9
   ATP + DUMP <=> ADP + DUDP  (cytosol)
   Rhea 30655, 30656; KEGG R02098; MetaNetX MNXR105160

30. Ribonucleoside triphosphate reductase  ATP, EC 1.17.4.2
   ATP + Reduced thioredoxin => DATP + H2O + Oxidized thioredoxin  (cytosol)
   KEGG R02014; MetaNetX MNXR104070

31. UMP kinase, EC 2.7.4.14, 2.7.4.22, 2.7.4.4
   ATP + UMP <=> ADP + UDP  (cytosol)
   Rhea 24400, 24401; KEGG R00158; MetaNetX MNXR105118

Genes: bin1_SPAdes_re_assembly_contigs_fa_65, bin1_SPAdes_re_assembly_contigs_fa_117, bin1_SPAdes_re_assembly_contigs_fa_85, bin1_SPAdes_re_assembly_contigs_fa_70, bin1_SPAdes_re_assembly_contigs_fa_79, bin1_SPAdes_re_assembly_contigs_fa_129, bin1_SPAdes_re_assembly_contigs_fa_56, bin1_SPAdes_re_assembly_contigs_fa_5

Subsystem: Nucleotide Salvage Pathway